Citric Acid Cycle in Lactiplantibacillus plantarum WCFS1
Subsystem of community_model_Steady_com (Aruldoss-Immanuel/Community_model), a genome-scale metabolic model of Lactiplantibacillus plantarum WCFS1. It holds 14 reactions and 22 genes.
The model file names no subsystems; reactions are grouped by the subsystem or pathway that their identifiers have in BiGG, VMH, KEGG or MetaCyc, so a group may be only a fragment of its pathway.

1. Fumarate reductase (FRD3m3), EC 1.3.99.1
   2-Demethylmenaquinol 8 + Fumarate -> 2dmmq8 + Succinate  (cytosol)
   Genes: b4152 and b4151 and b4153 and b4154
   MetaNetX MNXR99639

2. Succinyl-CoA synthetase (ADP-forming) (SUCOASm3), EC 6.2.1.5
   ATP + Coenzyme A + Succinate <-> ADP + Phosphate + Succinyl-CoA  (cytosol)
   Genes: b0729 and b0728
   Rhea 17664, 17663; KEGG R00405; MetaNetX MNXR104635

3. Fumarase (FUMm3), EC 4.2.1.2
   Fumarate + H2O <-> L-Malate  (cytosol)
   Genes: b1612 or b4122 or b1611
   Rhea 12463, 12461; KEGG R01082; MetaNetX MNXR99705

4. Malate dehydrogenase (MDHm3), EC 1.1.1.37, 1.1.1.299
   L-Malate + Nicotinamide adenine dinucleotide <-> H+ + Nicotinamide adenine dinucleotide - reduced + Oxaloacetate  (cytosol)
   Genes: b3236
   Rhea 21432, 21433; KEGG R00342; MetaNetX MNXR101439

5. Citrate synthase (CSm3), EC 2.3.3.16, 2.3.3.1, 2.3.3.3
   Acetyl-CoA + H2O + Oxaloacetate -> Citrate + Coenzyme A + H+  (cytosol)
   Genes: b0720
   Rhea 16847, 16846; KEGG R00351; MetaNetX MNXR96920

6. Citrate lyase (CITLm3), EC 4.1.3.6
   Citrate -> Acetate + Oxaloacetate  (cytosol)
   Genes: b0614 and b0617 and b0616 and b0615
   Rhea 10763, 10762; KEGG R00362; MetaNetX MNXR96731

7. Aconitase (half-reaction A, Citrate hydro-lyase) (ACONTam3), EC 4.2.1.3
   Citrate <-> Cis-Aconitate + H2O  (cytosol)
   Genes: b0118 or b1276
   Rhea 10230, 10229; KEGG R01325; MetaNetX MNXR95386

8. Aconitase (half-reaction B, Isocitrate hydro-lyase) (ACONTbm3), EC 4.2.1.3
   Cis-Aconitate + H2O <-> Isocitrate  (cytosol)
   Genes: b0118 or b1276
   Rhea 22145, 22144; KEGG R01900; MetaNetX MNXR95387

9. Isocitrate dehydrogenase (NADP) (ICDHyrm3), EC 1.1.1.42
   Isocitrate + Nicotinamide adenine dinucleotide phosphate <-> 2-Oxoglutarate + CO2 + Nicotinamide adenine dinucleotide phosphate - reduced  (cytosol)
   Genes: b1136
   Rhea 19629, 19630; KEGG R00267; MetaNetX MNXR100781

10. 2-Oxogluterate dehydrogenase (AKGDHm3), EC 1.2.1.52, 2.3.1.61, 1.8.1.4, 1.2.4.2
   2-Oxoglutarate + Coenzyme A + Nicotinamide adenine dinucleotide -> CO2 + Nicotinamide adenine dinucleotide - reduced + Succinyl-CoA  (cytosol)
   Genes: b0727 and b0116 and b0726
   Rhea 27789, 27788; KEGG R08549; MetaNetX MNXR95655

11. Malate dehydrogenase (menaquinone 8 as acceptor) (MDH3m3)
   L-Malate + mqn8 -> Menaquinol 8 + Oxaloacetate  (cytosol)
   Genes: b2210
   Rhea 29090, 29089; MetaNetX MNXR101441

12. Fumarate reductase (FRD2m3)
   Fumarate + Menaquinol 8 -> mqn8 + Succinate  (cytosol)
   Genes: b4152 and b4151 and b4153 and b4154
   Rhea 29216, 29215; MetaNetX MNXR99637

13. Malate dehydrogenase (ubiquinone 8 as acceptor) (MDH2m3)
   L-Malate + Ubiquinone-8 -> Oxaloacetate + Ubiquinol-8  (cytosol)
   Genes: b2210
   Rhea 29084, 29086; MetaNetX MNXR101440

14. Malate oxidase (MOXm3), EC 1.1.5.4
   L-Malate + O2 -> Hydrogen peroxide + Oxaloacetate  (cytosol)
   Rhea 10513, 10512; KEGG R00360; MetaNetX MNXR101715

Genes: b0720, b1136, b4152, b4151, b4153, b4154, b3236, b1612, b4122, b1611, b0614, b0617, b0616, b0615, b0727, b0116, b0726, b2210, b0729, b0728, b0118, b1276